One subsystem of Path2Models BMID000000140929, a genome-scale metabolic model of Desulfotomaculum reducens (strain MI-1): 55 reactions and 61 genes.
The model assigns no subsystems; reactions are grouped by the KEGG pathway of their KEGG reaction, so a group may be only a fragment of its pathway. Arrows are two-way because the pipeline did not curate directions.

- H2O + 4 porphobilinogen(1-) <=> 4 NH4(+) + preuroporphyrinogen(8-) in the intracellular. porphobilinogen:(4-[2-carboxyethyl]-3-[carboxymethyl]pyrrol-2-yl)methyltransferase (hydrolysing) (EC 2.5.1.61, 4.2.1.24, 4.3.1.8), encoded by Dred_2163.
- H2O + uroporphyrinogen III(8-) <=> preuroporphyrinogen(8-) in the intracellular. Hydroxymethylbilane hydro-lyase(cyclizing) (EC 4.2.1.75), encoded by Dred_2162.
- H(+) + 2 H2O + porphobilinogen(1-) <=> 2 5-aminolevulinate in the intracellular. 5-aminolevulinate hydro-lyase (adding 5-aminolevulinate and cyclizing; porphobilinogen-forming) (EC 4.2.1.24), encoded by Dred_2160 or MetaCyc_GHP6_2225_MONOMER.
- 5-aminolevulinate <=> (S)-4-amino-5-oxopentanoic acid zwitterion in the intracellular. (S)-4-Amino-5-oxopentanoate 4,5-aminomutase (EC 5.4.3.8), encoded by Dred_2156 or MetaCyc_GHP6_2221_MONOMER.
- H(+) + NADPH + L-glutamyl-tRNA(Glu) <=> (S)-4-amino-5-oxopentanoic acid zwitterion + NADP(+) + tRNA(Glu) in the intracellular. L-glutamate-semialdehyde: NADP+ oxidoreductase(L-glutamyl-tRNA(Glu)-forming) (EC 1.2.1.70), encoded by Dred_2164 or MetaCyc_GHP6_2229_MONOMER.
- H(+) + cobalt-precorrin-6A + NADPH <=> NADP(+) + cobalt-dihydro-precorrin 6 in the intracellular. R05812 (EC 1.3.1.54), encoded by Dred_2708.
- CO(2) + S-adenosyl-L-homocysteine + cobalt-precorrin-7 <=> S-adenosyl-L-methionine + cobalt-dihydro-precorrin 6 in the intracellular. R07774 (EC 2.1.1.-), encoded by Dred_2713.
- 2 CO(2) + 2 5'-deoxyadenosine + protoporphyrinogen(2-) + 2 L-methionine zwitterion <=> 2 S-adenosyl-L-methionine + coproporphyrinogen III(4-) in the intracellular. coproporphyrinogen-III:S-adenosyl-L-methionine oxidoreductase(decarboxylating) (EC 1.3.99.22), encoded by Dred_2500 or Dred_2881 or MetaCyc_GHP6_2571_MONOMER or MetaCyc_GHP6_2961_MONOMER.
- H(+) + 2 S-adenosyl-L-homocysteine + dihydrosirohydrochlorin <=> 2 S-adenosyl-L-methionine + uroporphyrinogen III(8-) in the intracellular. S-adenosyl-L-methionine:uroporphyrin-III C-methyltransferase (EC 2.1.1.107), encoded by Dred_2162.
- H(+) + S-adenosyl-L-homocysteine + cobalt-factor III <=> S-adenosyl-L-methionine + cobalt-sirohydrochlorin in the intracellular. S-adenosyl-L-methionine:cobalt-factor-II C20-methyltransferase (EC 2.1.1.151), encoded by Dred_2735.
- S-adenosyl-L-homocysteine + cobalt-precorrin 4 <=> S-adenosyl-L-methionine + cobalt-precorrin 3 in the intracellular. R05809 (EC 2.1.1.131), encoded by Dred_2709.
- H(+) + S-adenosyl-L-homocysteine + cobalt-precorrin 5 <=> S-adenosyl-L-methionine + cobalt-precorrin 4 in the intracellular. cobalt-precorrin-4 methyltransferase (EC 2.1.1.133), encoded by Dred_2711.
- H(+) + precorrin-3A(7-) + S-adenosyl-L-homocysteine <=> S-adenosyl-L-methionine + dihydrosirohydrochlorin in the intracellular. S-adenosyl-L-methionine:precorrin-4 C20-methyltransferase (EC 2.1.1.130), encoded by Dred_2735.
- 2 H(+) + precorrin-4(8-) + S-adenosyl-L-homocysteine <=> precorrin-3B(7-) + S-adenosyl-L-methionine in the intracellular. S-adenosyl-L-methionine:precorrin-3B C17-methyltransferase (EC 2.1.1.131), encoded by Dred_2709.
- H(+) + precorrin-5(8-) + S-adenosyl-L-homocysteine <=> precorrin-4(8-) + S-adenosyl-L-methionine in the intracellular. S-adenosyl-L-methionine:precorrin-4 C11 methyltransferase (EC 2.1.1.133), encoded by Dred_2711 or MetaCyc_GHP6_2790_MONOMER.
- 2 H(+) + S-adenosyl-L-homocysteine + cobalt-precorrin-6A <=> S-adenosyl-L-methionine + Cobalt-precorrin 5B in the intracellular. S-adenosyl-L-methionine:cobalt-precorrin-5B (C1)-methyltransferase (EC 2.1.1.195), encoded by Dred_2714.
- H(+) + acetaldehyde + Cobalt-precorrin 5B <=> 2 H(+) + H2O + cobalt-precorrin 5 in the intracellular. cobalt-precorrin 5A acylhydrolase (EC 3.7.1.12), encoded by Dred_2710.
- 2 H(+) + CO(2) + precorrin-8X(7-) + 2 S-adenosyl-L-homocysteine <=> 2 S-adenosyl-L-methionine + precorrin-6B in the intracellular. S-Adenosyl-L-methionine:1-precorrin-6Y C5,15-methyltransferase (C-12-decarboxylating) (EC 2.1.1.132), encoded by MetaCyc_GHP6_2791_MONOMER or MetaCyc_GHP6_2792_MONOMER.
- S-adenosyl-L-homocysteine + magnesium-protoporphyrin IX 13-monomethyl ester <=> S-adenosyl-L-methionine + Mg-protoporphyrin in the intracellular. S-adenosyl-L-methionine:magnesium-protoporphyrin-IX O-methyltransferase (EC 2.1.1.11), no gene assigned.
- H2O + ATP + Mg(2+) + Protoporphyrin <=> 3 H(+) + ADP + phosphate + Mg-protoporphyrin in the intracellular. Magnesium-protoporphyrin IX chelatase (EC 6.6.1.1), encoded by MetaCyc_GHP6_2081_MONOMER or MetaCyc_GHP6_3097_MONOMER.
- H(+) + H(+) + precorrin-6A + NADPH <=> NADP(+) + precorrin-6B in the intracellular. precorrin-6Y:NADP+ oxidoreductase (EC 1.3.1.54), encoded by Dred_2708.
- H2O + NADP(+) + 131-hydroxy-magnesium-protoporphyrin IX 13-monomethyl ester <=> H(+) + dioxygen + NADPH + magnesium-protoporphyrin IX 13-monomethyl ester in the intracellular. magnesium-protoporphyrin-IX 13-monomethyl ester,NADPH:oxygen oxidoreductase (hydroxylating) (EC 1.14.13.81), no gene assigned.
- 2 H(+) + dioxygen + coproporphyrinogen III(4-) <=> 2 CO(2) + 2 H2O + protoporphyrinogen(2-) in the intracellular. Coproporphyrinogen:oxygen oxidoreductase(decarboxylating) (EC 1.3.3.3), encoded by Dred_2500 or Dred_2881 or MetaCyc_GHP6_2961_MONOMER.
- H(+) + O-phosphonato-L-threonine(2-) <=> CO(2) + (R)-1-ammoniopropan-2-yl phosphate(1-) in the intracellular. L-threonine-O-3-phosphate carboxy-lyase (EC 4.1.1.81), encoded by Dred_2701 or MetaCyc_GHP6_2780_MONOMER.
- H(+) + ADP + adenosylcobinamide phosphate(1-) + phosphate <=> (R)-1-ammoniopropan-2-yl phosphate(1-) + ATP + adenosylcobyrate in the intracellular. adenosylcobyric acid:(R)-1-aminopropan-2-yl phosphate ligase (EC 6.3.1.10), encoded by Dred_2704 or MetaCyc_GHP6_2783_MONOMER.
- 4 H(+) + 4 ADP + adenosylcobyrate + 4 L-glutamate + 4 phosphate <=> adenosylcob(III)yrinate a,c-diamide + 4 H2O + 4 ATP + 4 L-glutamine zwitterion in the intracellular. R05225 (EC 6.3.5.10), encoded by Dred_2705 or MetaCyc_GHP6_2784_MONOMER.
- H(+) + ATP + Cob(I)yrinate a,c diamide <=> adenosylcob(III)yrinate a,c-diamide + triphosphate(4-) in the intracellular. ATP:cob(I)yrinic acid-a,c-diamide Cobeta-adenosyltransferase (EC 2.5.1.17), encoded by Dred_0067 or Dred_1767.
- H(+) + cob(I)inamide + ATP <=> triphosphate(4-) + adenosylcobinamide in the intracellular. ATP:cobinamide Cobeta-adenosyltransferase (EC 2.5.1.17), encoded by Dred_0067 or Dred_1767 or MetaCyc_GHP6_80_MONOMER or MetaCyc_GHP6_1822_MONOMER.
- H(+) + ADP + adenosylcobinamide phosphate(1-) <=> ATP + adenosylcobinamide in the intracellular. R05221 (EC 2.7.1.156), encoded by Dred_1910.
- H(+) + GTP + adenosylcobinamide <=> H(+) + GDP(2-) + adenosylcobinamide phosphate(1-) in the intracellular. R06558 (EC 2.7.1.156), encoded by Dred_1910.
- H(+) + GTP + adenosylcobinamide phosphate(1-) <=> diphosphate(3-) + adenosylcobinamide-GDP in the intracellular. R05222 (EC 2.7.7.62), encoded by Dred_1910 or MetaCyc_GHP6_1965_MONOMER.
- H(+) + GMP(3-) + adenosylcobalamin <=> adenosylcobinamide-GDP + alpha-ribazole in the intracellular. R05223 (EC 2.7.8.26), encoded by Dred_2703 or MetaCyc_GHP6_2782_MONOMER.
- alpha-ribazole + phosphate <=> alpha-ribazole 5'-phosphate(2-) + H2O in the intracellular. R04594 (EC 3.1.3.73), encoded by MetaCyc_GHP6_1963_MONOMER.
- H(+) + alpha-ribazole 5'-phosphate(2-) + nicotinate <=> 5,6-dimethylbenzimidazole + nicotinate beta-D-ribonucleotide in the intracellular. Nicotinate-nucleotide:dimethylbenzimidazole phospho-D-ribosyltransferase (EC 2.4.2.21), encoded by Dred_2728 or MetaCyc_GHP6_2807_MONOMER.
- ATP + L-glutamate + tRNA(Glu) <=> diphosphate(3-) + AMP + L-glutamyl-tRNA(Glu) in the intracellular. L-glutamate:tRNA(Glu) ligase (AMP-forming) (EC 6.1.1.17, 6.1.1.24), encoded by Dred_0191 or MetaCyc_GHP6_212_MONOMER.
- H(+) + adenosylcobinamide + ADP + phosphate <=> (2R)-2-hydroxypropylammonium + ATP + adenosylcobyrate in the intracellular. adenosylcobyric acid:(R)-1-aminopropan-2-ol ligase (ADP-forming) (EC 6.3.1.10), encoded by Dred_2704.
- H2O + adenosylcobinamide <=> (2R)-2-hydroxypropylammonium + adenosylcobyrate in the intracellular. adenosylcobinamide amidohydrolase (EC 3.5.1.90), encoded by Dred_2704.
- H(+) + ATP + cob(I)alamin <=> triphosphate(4-) + adenosylcobalamin in the intracellular. ATP:cob(I)alamin Co-beta-adenosyltransferase (EC 2.5.1.17), encoded by Dred_1300 or MetaCyc_GHP6_80_MONOMER or MetaCyc_GHP6_1353_MONOMER or MetaCyc_GHP6_1822_MONOMER.
- 2 H2O + 2 ATP + 2 L-glutamine zwitterion + hydrogenobyrinate <=> 2 H(+) + 2 ADP + 2 L-glutamate + 2 phosphate + hydrogenobyrinate a,c-diamide in the intracellular. R05224 (EC 6.3.5.9), encoded by Dred_2715 or Dred_3196 or MetaCyc_GHP6_700_MONOMER or MetaCyc_GHP6_701_MONOMER or MetaCyc_GHP6_935_MONOMER or MetaCyc_GHP6_2288_MONOMER or MetaCyc_GHP6_2457_MONOMER or MetaCyc_GHP6_2794_MONOMER or MetaCyc_GHP6_3285_MONOMER or MetaCyc_GHP6_3415_MONOMER.
- 2 H(+) + 2 ADP + 2 L-glutamate + 2 phosphate + cob(II)yrinic acid a,c diamide(4-) <=> cob(II)yrinate(6-) + 2 H2O + 2 ATP + 2 L-glutamine zwitterion in the intracellular. cobyrinate:L-glutamine amido-ligase (ADP-forming) (EC 6.3.5.11), encoded by Dred_2715 or Dred_3196.
- cob(II)yrinate(6-) <=> cobalt-precorrin-8X in the intracellular. R05814 (EC 5.4.1.2), encoded by Dred_2706.
- H2O + ATP + Co(2+) + hydrogenobyrinate a,c-diamide <=> 3 H(+) + ADP + phosphate + cob(II)yrinic acid a,c diamide(4-) in the intracellular. hydrogenobyrinic-acid-a,c-diamide:cobalt cobalt-ligase (ADP-forming) (EC 6.6.1.2), no gene assigned.
- 4 H(+) + uroporphyrinogen III(8-) <=> 4 CO(2) + coproporphyrinogen III(4-) in the intracellular. Uroporphyrinogen-III carboxy-lyase (EC 4.1.1.37), no gene assigned.
- 3 hydrogen peroxide + Protoporphyrin <=> protoporphyrinogen(2-) + 3 dioxygen in the intracellular. protoporphyrinogen-IX:oxygen oxidoreductase (EC 1.3.3.4), no gene assigned.
- 2 H2O + NADP(+) + 131-oxo-magnesium-protoporphyrin IX 13-monomethyl ester <=> H(+) + dioxygen + NADPH + 131-hydroxy-magnesium-protoporphyrin IX 13-monomethyl ester in the intracellular. magnesium-protoporphyrin-IX 13-monomethyl ester,NADPH:oxygen oxidoreductase (hydroxylating) (EC 1.14.13.81), no gene assigned.
- 2 H2O + NADP(+) + divinyl protochlorophyllide a <=> H(+) + dioxygen + NADPH + 131-oxo-magnesium-protoporphyrin IX 13-monomethyl ester in the intracellular. magnesium-protoporphyrin-IX 13-monomethyl ester,NADPH:oxygen oxidoreductase (hydroxylating) (EC 1.14.13.81), no gene assigned.
- H(+) + NADPH + monovinyl protochlorophyllide a <=> NADP(+) + chlorophyllide a in the intracellular. Chlorophyllide-a:NADP+ 7,8-oxidoreductase (EC 1.3.1.33), no gene assigned.
- reduced ferredoxin + 2 ATP + chlorophyllide a <=> oxidized ferredoxin + 2 ADP + 2 phosphate + monovinyl protochlorophyllide a in the intracellular. ATP-dependent ferredoxin:protochlorophyllide-a 7,8-oxidoreductase (EC 1.3.7.7), no gene assigned.
- H(+) + NADPH + divinyl protochlorophyllide a <=> NADP(+) + monovinyl protochlorophyllide a in the intracellular. chlorophyllide-a:NADP+ oxidoreductase (EC 1.3.1.33, 1.3.1.75), no gene assigned.
- H(+) + NADH(2-) + sirohydrochlorin <=> NAD(+) + dihydrosirohydrochlorin in the intracellular. S-Adenosyl-L-methionine:uroporphyrin-III C-methyltransferase (EC 1.3.1.76, 2.1.1.107), encoded by Dred_2165.
- H(+) + cobalt-sirohydrochlorin <=> Co(2+) + sirohydrochlorin in the intracellular. sirohydrochlorin cobalt-lyase (EC 4.99.1.3), encoded by Dred_2730.
- H(+) + 2 H(+) + siroheme <=> Fe(2+) + sirohydrochlorin in the intracellular. S-Adenosyl-L-methionine:uroporphyrin-III C-methyltransferase (EC 4.99.1.4), encoded by Dred_2165 or MetaCyc_GHP6_2230_MONOMER.
- 2 H(+) + heme b <=> Fe(2+) + Protoporphyrin in the intracellular. protoheme ferro-lyase (protoporphyrin-forming) (EC 4.99.1.1), no gene assigned.
- H(+) + precorrin-8X(7-) <=> hydrogenobyrinate in the intracellular. Precorrin 8X 11,12-methylmutase (EC 5.4.1.2), encoded by Dred_2706 or MetaCyc_GHP6_2785_MONOMER.
- H(+) + O-phosphonato-L-threonine(2-) + ADP <=> L-threonine zwitterion + ATP in the intracellular. ATP:L-threonine O-phosphotransferase (EC 2.7.1.177), encoded by Dred_2702.

Subsystem: Porphyrin and chlorophyll metabolism